Cardiolipin Biosynthesis CL(15:0/15:0/18:1(9Z)/24:1(9Z)) (SMP0010619, PW011477)

Organism: Saccharomyces cerevisiae
Category: Metabolic

Summary
The biosynthesis of cardiolipin (CL) begins in the endoplasmic reticulum. Glycerone phosphate interacts with an NADPH resulting in the release of NADP and glycerol 3-phosphate. Glycerol 3-phosphate reacts with glycerol-3-phosphate O-acyltransferase resulting in the release of 1-acyl-sn-glycerol 3-phosphate (lysophosphatidic acid or LysoPA). The resulting compound reacts with an acyl-CoA via lysophosphatidate acyltransferase, resulting in the release of a phosphatidic acid (PA or 1,2-diacyl-sn-glycerol 3-phosphate). Phosphatidic acid is transported to the mitochondrial outer membrane. Once in, it gets transported into the mitochondrial inner membrane. The phosphatidic acid reacts with cytidine triphosphate through a phosphatidate cytidyltransferase resulting in the release of a CDP-diacylglycerol (CDP-DG). The resulting compound reacts with a glycerol 3-phosphate through a CDP-diacylglycerol-glycerol-3-phosphate 3-phosphatidyltransferase resulting in the release of cytidine monophosphate and phosphatidylglycerophosphate (PGP). PGP reacts with phosphatidylglycerophosphatase GEP4 resulting in the release of phosphatidylglycerol (PG). PG reacts with a CDP-DG through a cardiolipin synthase resulting in the release of CL and cytidine monophosphate. Cardiolipin remodelling begins with the removal of an acyl chain to form 1-monolysocardiolipin (1-MLCL) via the lipase Cld1p. This is followed by the enzyme Taz1p transferring an acyl chain from a phospholipid (e.g. phosphatidylcholine) to reform cardiolipin.

Proteins
Glycerol-3-phosphate O-acyltransferase 2 (GPT2, P36148); Glycerol-3-phosphate O-acyltransferase 1 (SCT1, P32784); acyl-CoA:lyso-phospholipid acyltransferase (ALE1, Q08548); Probable 1-acyl-sn-glycerol-3-phosphate acyltransferase (SLC1, P33333); Lipase 4 (TGL4, P36165); Lysophosphatidic acid:oleoyl-CoA acyltransferase 1 (LOA1, Q06508); Lipase 5 (TGL5, Q12043); CDP-diacylglycerol--glycerol-3-phosphate 3-phosphatidyltransferase (PGS1, P25578); Phosphatidate cytidylyltransferase, mitochondrial (TAM41, P53230); Phosphatidylglycerophosphatase GEP4, mitochondrial (GEP4, P38812); Protein UPS1, mitochondrial (UPS1, Q05776); Mitochondrial distribution and morphology protein 34 (MDM34, P53083); Phosphatidate cytidylyltransferase (CDS1, P38221); Mitochondrial distribution and morphology protein 35 (MDM35, O60200); Maintenance of mitochondrial morphology protein 1 (MMM1, P41800); Mitochondrial distribution and morphology protein 10 (MDM10, P18409); Mitochondrial distribution and morphology protein 12 (MDM12, Q92328); Cardiolipin synthase (CMP-forming) (CRD1, Q07560); lipase Cldp1 (CENPK1137D_3078, N1P9W4); transacylase Taz1p (CENPK1137D_1833, N1NWI7)

Metabolites
(2E)-Hexadecenoyl-CoA; 1-MLCL(0:0/16:0/16:0/16:0); 1-palmitoylglycerol 3-phosphate; 2-MLCL(16:0/16:0/16:0/0:0); CDP-DG(15:0/15:0); CDP-DG(18:1(9Z)/24:1(9Z)); CL(15:0/15:0/18:1(9Z)/24:1(9Z)); Coenzyme A; Cytidine monophosphate; Cytidine triphosphate; Glycerol 3-phosphate; Glycerone phosphate; Hydrogen Ion; NADP; NADPH; PA(15:0/15:0); PG(15:0/15:0); PGP(15:0/15:0); Palmityl-CoA; Phosphate; Pyrophosphate; Water

Steps
1. Hydrogen Ion + Glycerone phosphate + NADPH => NADP + Glycerol 3-phosphate
2. (2E)-Hexadecenoyl-CoA + Glycerol 3-phosphate => Coenzyme A + 1-palmitoylglycerol 3-phosphate; catalyst: Glycerol-3-phosphate O-acyltransferase (GPT2, SCT1)
3. Palmityl-CoA + 1-palmitoylglycerol 3-phosphate => Coenzyme A + PA(15:0/15:0); catalyst: oleoyl-CoA: lysophosphatidate acyltransferase (LOA1, ALE1, TGL4, SLC1, TGL5)
4. Transport: PA(15:0/15:0) [Mitochondrial Outer Membrane] => PA(15:0/15:0) [Inner Membrane]; transporter: Ups1/Mdm35p heterodimer (UPS1, MDM35)
5. Transport: PA(15:0/15:0) [Endoplasmic Reticulum] => PA(15:0/15:0) [Mitochondrial Outer Membrane]; transporter: ERMES COMPLEX (MMM1, MDM12, MDM10, MDM34)
6. Cytidine triphosphate + Hydrogen Ion + PA(15:0/15:0) => CDP-DG(15:0/15:0) + Pyrophosphate; catalyst: Phosphatidate cytidylyltransferase (CDS1, TAM41); EC 2.7.7.41
7. CDP-DG(15:0/15:0) + Glycerol 3-phosphate => Cytidine monophosphate + PGP(15:0/15:0) + Hydrogen Ion; catalyst: CDP-diacylglycerol--glycerol-3-phosphate 3-phosphatidyltransferase (PGS1); EC 2.7.8.5
8. Water + PGP(15:0/15:0) => PG(15:0/15:0) + Phosphate; catalyst: Phosphatidylglycerophosphatase GEP4, mitochondrial (GEP4); EC 3.1.3.27
9. PG(15:0/15:0) + CDP-DG(18:1(9Z)/24:1(9Z)) => Cytidine monophosphate + Hydrogen Ion + CL(15:0/15:0/18:1(9Z)/24:1(9Z)); catalyst: Cardiolipin synthase (CMP-forming) (CRD1); EC 2.7.8.41
10. CL(15:0/15:0/18:1(9Z)/24:1(9Z)) => CL(15:0/15:0/18:1(9Z)/24:1(9Z)) (the change is not specified)
11. CL(15:0/15:0/18:1(9Z)/24:1(9Z)) => 1-MLCL(0:0/16:0/16:0/16:0); catalyst: lipase Cldp1 (CENPK1137D_3078)
12. 1-MLCL(0:0/16:0/16:0/16:0) => 2-MLCL(16:0/16:0/16:0/0:0)
13. 2-MLCL(16:0/16:0/16:0/0:0) => 2-MLCL(16:0/16:0/16:0/0:0) (the change is not specified)
14. 2-MLCL(16:0/16:0/16:0/0:0) => CL(15:0/15:0/18:1(9Z)/24:1(9Z)); catalyst: transacylase Taz1p (CENPK1137D_1833)